One subsystem of Path2Models BMID000000141518, a genome-scale metabolic model of Paenibacillus mucilaginosus (strain KNP414): 14 reactions and 25 genes.
The model assigns no subsystems; reactions are grouped by the KEGG pathway of their KEGG reaction, so a group may be only a fragment of its pathway. Arrows are two-way because the pipeline did not curate directions.

1. 4-imidazolone-5-propanoate amidohydrolase, EC 3.5.2.7
   H(+) + H2O + 4-Imidazolone-5-propanoate <-> H(+) + N-formimidoyl-L-glutamate(1-)  (intracellular)
   Genes: KNP414_01443

2. 4,5-Dihydro-4-oxo-5-imidazolepropanoate hydro-lyase, EC 4.2.1.49
   H(+) + 4-Imidazolone-5-propanoate <-> H(+) + H2O + trans-urocanate  (intracellular)
   Genes: KNP414_01442

3. L-histidine ammonia-lyase (urocanate-forming), EC 4.3.1.3
   NH4(+) + trans-urocanate <-> L-histidine zwitterion  (intracellular)
   Genes: KNP414_01441 or MetaCyc_GJD1_1441_MONOMER

4. L-histidinal:NAD+ oxidoreductase, EC 1.1.1.23
   H2O + L-histidinal + NAD(+) <-> 2 H(+) + NADH(2-) + L-histidine zwitterion  (intracellular)
   Genes: KNP414_00195 or MetaCyc_GJD1_195_MONOMER

5. Imidazole acetaldehyde:NAD+ oxidoreductase, EC 1.2.1.3
   2 H(+) + NADH(2-) + imidazole-4-acetate <-> imidazole-4-acetaldehyde + H2O + NAD(+)  (intracellular)
   Genes: KNP414_02599

6. L-Histidinol:NAD+ oxidoreductase, EC 1.1.1.23
   H(+) + NADH(2-) + L-histidinal <-> L-histidinol(1+) + NAD(+)  (intracellular)
   Genes: KNP414_00195 or MetaCyc_GJD1_195_MONOMER

7. L-Histidinol-phosphate phosphohydrolase, EC 3.1.3.15
   L-histidinol(1+) + phosphate <-> L-histidinol phosphate(1-) + H2O  (intracellular)
   Genes: KNP414_00200 or KNP414_06650 or MetaCyc_GJD1_200_MONOMER or MetaCyc_GJD1_6650_MONOMER

8. 5-Amino-2-oxopentanoate:2-oxoglutarate aminotransferase, EC 2.6.1.9
   3-(imidazol-4-yl)-2-oxopropyl phosphate(2-) + L-glutamate <-> L-histidinol phosphate(1-) + 2-oxoglutarate  (intracellular)
   Genes: KNP414_02798 or KNP414_07373 or MetaCyc_GJD1_7373_MONOMER

9. 1-(5-phospho-D-ribosyl)-ATP:diphosphate phospho-alpha-D-ribosyl-transferase, EC 2.4.2.17
   ATP + 5-phosphoribosyl diphosphate <-> diphosphate(3-) + 1-(5-phospho-D-ribosyl)-ATP  (intracellular)
   Genes: KNP414_00193 or KNP414_00194 or MetaCyc_GJD1_194_MONOMER

10. Phosphoribosyl-ATP pyrophosphohydrolase, EC 3.6.1.31
   H(+) + diphosphate(3-) + 1-(5-phosphoribosyl)-5'-AMP <-> 1-(5-phospho-D-ribosyl)-ATP + H2O  (intracellular)
   Genes: KNP414_00199 or MetaCyc_GJD1_199_MONOMER

11. D-erythro-1-(Imidazol-4-yl)glycerol 3-phosphate hydro-lyase, EC 4.2.1.19
   3-(imidazol-4-yl)-2-oxopropyl phosphate(2-) + H2O <-> D-erythro-1-(imidazol-4-yl)glycerol 3-phosphate(2-)  (intracellular)
   Genes: KNP414_00196 or MetaCyc_GJD1_196_MONOMER

12. R04558, EC 2.4.2.-, 4.1.3.-
   H(+) + D-erythro-1-(imidazol-4-yl)glycerol 3-phosphate(2-) + 5-amino-1-(5-phospho-D-ribosyl)imidazole-4-carboxamide(2-) + L-glutamate <-> 5-[(5-phospho-1-deoxy-D-ribulos-1-ylimino)methylamino]-1-(5-phospho-D-ribosyl)imidazole-4-carboxamide + L-glutamine zwitterion  (intracellular)
   Genes: KNP414_00198 or KNP414_00197 or MetaCyc_GJD1_198_MONOMER

13. N-(5'-Phospho-D-ribosylformimino)-5-amino-1- (5''-phospho-D-ribosyl)-4-imidazolecarboxamide ketol-isomerase, EC 5.3.1.16
   1-(5-phospho-D-ribosyl)-5-[(5-phospho-D-ribosylamino)methylideneamino]imidazole-4-carboxamide(4-) <-> 5-[(5-phospho-1-deoxy-D-ribulos-1-ylimino)methylamino]-1-(5-phospho-D-ribosyl)imidazole-4-carboxamide  (intracellular)
   Genes: KNP414_05687 or MetaCyc_GJD1_198_MONOMER

14. 1-(5-phospho-D-ribosyl)-AMP 1,6-hydrolase, EC 3.5.4.19
   1-(5-phospho-D-ribosyl)-5-[(5-phospho-D-ribosylamino)methylideneamino]imidazole-4-carboxamide(4-) <-> 1-(5-phosphoribosyl)-5'-AMP + H2O  (intracellular)
   Genes: KNP414_00199 or MetaCyc_GJD1_199_MONOMER

Genes: KNP414_01443, KNP414_01442, KNP414_01441, MetaCyc_GJD1_1441_MONOMER, KNP414_02599, KNP414_00193, KNP414_00194, MetaCyc_GJD1_194_MONOMER, KNP414_00195, MetaCyc_GJD1_195_MONOMER, KNP414_00200, KNP414_06650, MetaCyc_GJD1_200_MONOMER, MetaCyc_GJD1_6650_MONOMER, KNP414_02798, KNP414_07373, MetaCyc_GJD1_7373_MONOMER, KNP414_00196, MetaCyc_GJD1_196_MONOMER, KNP414_05687, MetaCyc_GJD1_198_MONOMER, KNP414_00199, MetaCyc_GJD1_199_MONOMER, KNP414_00198, KNP414_00197

Subsystem: Histidine metabolism